A KEGG organism pathway
Organism: Campylobacter fetus subsp. venerealis 97/608 (Prokaryotes > Bacteria > Campylobacterota > Campylobacter)
The steps and any description are KEGG's general ones. This genome's genes are matched to them by orthology.

[Reaction sequence 1]
Step 1: L-Glutamate => L-Glutamyl-tRNA(Glu). tRNA(Glu) + L-Glutamate + ATP <=> L-Glutamyl-tRNA(Glu) + Diphosphate + AMP (R05578, EC 6.1.1.17). Catalysed by glutamyl-tRNA synthetase: gltX2 (CFV97608_1695).
Step 2: L-Glutamyl-tRNA(Glu) => (S)-4-Amino-5-oxopentanoate. L-Glutamyl-tRNA(Glu) + NADPH + H+ <=> (S)-4-Amino-5-oxopentanoate + tRNA(Glu) + NADP+ (R04109, EC 1.2.1.70). Catalysed by glutamyl-tRNA reductase: hemA (CFV97608_0707).
Step 3: (S)-4-Amino-5-oxopentanoate => 5-Aminolevulinate. 5-Aminolevulinate <=> (S)-4-Amino-5-oxopentanoate (R02272, EC 5.4.3.8). Catalysed by glutamate-1-semialdehyde 2,1-aminomutase: hemL (CFV97608_1228).
Step 4: 5-Aminolevulinate => Porphobilinogen. 2 5-Aminolevulinate <=> Porphobilinogen + 2 H2O (R00036, EC 4.2.1.24). Catalysed by porphobilinogen synthase: hemB (CFV97608_1707).
Step 5: Porphobilinogen => Hydroxymethylbilane. 4 Porphobilinogen + H2O <=> Hydroxymethylbilane + 4 Ammonia (R00084, EC 2.5.1.61). Catalysed by hydroxymethylbilane synthase: hemC (CFV97608_0710).
Step 6: Hydroxymethylbilane => Uroporphyrinogen III. Hydroxymethylbilane <=> Uroporphyrinogen III + H2O (R03165, EC 4.2.1.75). Catalysed by uroporphyrinogen-III synthase: hemD (CFV97608_1413).
Step 7: Uroporphyrinogen III => Coproporphyrinogen III. Uroporphyrinogen III <=> Coproporphyrinogen III + 4 CO2 (R03197, EC 4.1.1.37). Catalysed by uroporphyrinogen decarboxylase: hemE (CFV97608_1594).
Step 8: Coproporphyrinogen III => Protoporphyrinogen IX. Coproporphyrinogen III + 2 S-Adenosyl-L-methionine <=> Protoporphyrinogen IX + 2 CO2 + 2 L-Methionine + 2 5'-Deoxyadenosine (R06895, EC 1.3.98.3). Catalysed by oxygen-independent coproporphyrinogen III oxidase: hemN2 (CFV97608_1704).
Step 9: Protoporphyrinogen IX => Protoporphyrin. Protoporphyrinogen IX + 3 Acceptor <=> Protoporphyrin + 3 Reduced acceptor (R12605, EC 1.3.99.-). Catalysed by protoporphyrinogen IX oxidase: CFV97608_1840.
Step 10: Protoporphyrin => Heme. Protoporphyrin + Fe2+ <=> Heme + 2 H+ (R00310, EC 4.98.1.1). Catalysed by protoporphyrin/coproporphyrin ferrochelatase: hemH (CFV97608_0767).

[Further reactions]
  Coproporphyrin III => Fe-coproporphyrin III. Fe-coproporphyrin III + 2 H+ <=> Coproporphyrin III + Fe2+ (R11329, EC 4.99.1.9). Catalysed by protoporphyrin/coproporphyrin ferrochelatase: hemH.
  Uroporphyrinogen I => Coproporphyrinogen I. Uroporphyrinogen I <=> Coproporphyrinogen I + 4 CO2 (R04972, EC 4.1.1.37). Catalysed by uroporphyrinogen decarboxylase: hemE.
  Heme => Biliverdin-IX-delta + Fe2+. Heme + 3 Reduced acceptor + 3 Oxygen <=> Biliverdin-IX-delta + CO + Fe2+ + 3 Acceptor + 3 H2O (R11816, EC 1.14.99.58). Catalysed by heme oxygenase (biliverdin-IX-beta and delta-forming): chuZ (CFV97608_1924).
  Heme => Biliverdin-IX-beta + Fe2+. Heme + 3 Reduced acceptor + 3 Oxygen <=> Biliverdin-IX-beta + CO + Fe2+ + 3 Acceptor + 3 H2O (R11817, EC 1.14.99.58). Catalysed by heme oxygenase (biliverdin-IX-beta and delta-forming): chuZ.

This pathway is Porphyrin metabolism - Campylobacter fetus subsp. venerealis 97/608.
KEGG pathway cfx00860
Class: Metabolism > Metabolism of cofactors and vitamins

[Modules complete in this genome]
  Heme biosynthesis, plants and bacteria, glutamate => heme (M00121)
